Riboflavin metabolism - Salmonella enterica subsp. enterica serovar Newport SL254
KEGG pathway see00740
Organism: Salmonella enterica subsp. enterica serovar Newport SL254 (Prokaryotes > Bacteria > Enterobacteria > Salmonella)
The steps and any description are KEGG's general ones. This genome's genes are matched to them by orthology.
Class: Metabolism > Metabolism of cofactors and vitamins

Riboflavin biosynthesis, plants and bacteria, GTP => riboflavin/FMN/FAD (module M00125, complete in this genome):
1. GTP => 2,5-Diamino-6-(5-phospho-D-ribosylamino)pyrimidin-4(3H)-one. GTP + 4 H2O <=> Formate + 2,5-Diamino-6-(5-phospho-D-ribosylamino)pyrimidin-4(3H)-one + 2 Orthophosphate (R00425, EC 3.5.4.25). Catalysed by GTP cyclohydrolase II: ribA (SNSL254_A1835).
2. 2,5-Diamino-6-(5-phospho-D-ribosylamino)pyrimidin-4(3H)-one => 5-Amino-6-(5'-phosphoribosylamino)uracil. 2,5-Diamino-6-(5-phospho-D-ribosylamino)pyrimidin-4(3H)-one + H2O <=> 5-Amino-6-(5'-phosphoribosylamino)uracil + Ammonia (R03459, EC 3.5.4.26). Catalysed by diaminohydroxyphosphoribosylaminopyrimidine deaminase / 5-amino-6-(5-phosphoribosylamino)uracil reductase: ribD (SNSL254_A0463).
3. 5-Amino-6-(5'-phosphoribosylamino)uracil => 5-Amino-6-(5'-phospho-D-ribitylamino)uracil. 5-Amino-6-(5'-phospho-D-ribitylamino)uracil + NADP+ <=> 5-Amino-6-(5'-phosphoribosylamino)uracil + NADPH + H+ (R03458, EC 1.1.1.193). Catalysed by diaminohydroxyphosphoribosylaminopyrimidine deaminase / 5-amino-6-(5-phosphoribosylamino)uracil reductase: ribD.
4. 5-Amino-6-(5'-phospho-D-ribitylamino)uracil => 5-Amino-6-(1-D-ribitylamino)uracil. 5-Amino-6-(5'-phospho-D-ribitylamino)uracil + H2O <=> 5-Amino-6-(1-D-ribitylamino)uracil + Orthophosphate (R07280, EC 3.1.3.104). Catalysed by FMN hydrolase / 5-amino-6-(5-phospho-D-ribitylamino)uracil phosphatase: SNSL254_A0939; FMN hydrolase / 5-amino-6-(5-phospho-D-ribitylamino)uracil phosphatase: SNSL254_A4230.
5. New starting compound: D-Ribulose 5-phosphate => L-3,4-Dihydroxybutan-2-one 4-phosphate. D-Ribulose 5-phosphate <=> L-3,4-Dihydroxybutan-2-one 4-phosphate + Formate (R07281, EC 4.1.99.12). Catalysed by 3,4-dihydroxy 2-butanone 4-phosphate synthase: ribB (SNSL254_A3453).
6. 5-Amino-6-(1-D-ribitylamino)uracil + L-3,4-Dihydroxybutan-2-one 4-phosphate => 6,7-Dimethyl-8-(D-ribityl)lumazine. 5-Amino-6-(1-D-ribitylamino)uracil + L-3,4-Dihydroxybutan-2-one 4-phosphate <=> 6,7-Dimethyl-8-(D-ribityl)lumazine + 2 H2O + Orthophosphate (R04457, EC 2.5.1.78). Catalysed by 6,7-dimethyl-8-ribityllumazine synthase: ribH (SNSL254_A0464).
7. 6,7-Dimethyl-8-(D-ribityl)lumazine => Riboflavin. 2 6,7-Dimethyl-8-(D-ribityl)lumazine <=> Riboflavin + 5-Amino-6-(1-D-ribitylamino)uracil (R00066, EC 2.5.1.9). Catalysed by riboflavin synthase: ribE (SNSL254_A1536).
8. Riboflavin => FMN. ATP + Riboflavin <=> ADP + FMN (R00549, EC 2.7.1.26). Catalysed by riboflavin kinase / FMN adenylyltransferase: ribF (SNSL254_A0049).
9. FMN => FAD. ATP + FMN <=> Diphosphate + FAD (R00161, EC 2.7.7.2). Catalysed by riboflavin kinase / FMN adenylyltransferase: ribF.

Further reactions:
- FMN => Riboflavin. FMN + H2O <=> Riboflavin + Orthophosphate (R00548, EC 3.1.3.102, 3.1.3.2). Catalysed by acid phosphatase (class B): aphA (SNSL254_A4593); acid phosphatase (class A): SNSL254_A4680; FMN hydrolase / 5-amino-6-(5-phospho-D-ribitylamino)uracil phosphatase: SNSL254_A0939; FMN hydrolase / 5-amino-6-(5-phospho-D-ribitylamino)uracil phosphatase: SNSL254_A4230.
- Riboflavin => Reduced riboflavin. Reduced riboflavin + NADP+ <=> Riboflavin + NADPH + H+ (R05707, EC 1.5.1.41). Catalysed by NAD(P)H-flavin reductase: SNSL254_A4259.
- FMN => Reduced FMN. Reduced FMN + NAD+ <=> FMN + NADH + H+ (R05705, EC 1.5.1.36, 1.5.1.41). Catalysed by flavin reductase (NADH): hpaC (SNSL254_A1193); NAD(P)H-flavin reductase: SNSL254_A4259.
- Dimethylallyl phosphate + Reduced FMN => Prenylated FMNH2. Dimethylallyl phosphate + Reduced FMN <=> Prenylated FMNH2 + Orthophosphate (R11225, EC 2.5.1.129). Catalysed by flavin prenyltransferase: SNSL254_A2544, kpdB (SNSL254_A3126).
- Riboflavin => Reduced riboflavin. Reduced riboflavin + NAD+ <=> Riboflavin + NADH + H+ (R09750, EC 1.5.1.36, 1.5.1.41). Catalysed by flavin reductase (NADH): hpaC; NAD(P)H-flavin reductase: SNSL254_A4259.
- FAD => FADH2. FADH2 + NAD+ <=> FAD + NADH + H+ (R09748, EC 1.5.1.36). Catalysed by flavin reductase (NADH): hpaC.
- Dimethylallyl diphosphate => Dimethylallyl phosphate. Dimethylallyl diphosphate + H2O <=> Dimethylallyl phosphate + Orthophosphate (R12896, EC 3.6.1.-). Catalysed by ADP-ribose diphosphatase: SNSL254_A3443; phosphatase NudJ: SNSL254_A1336.
- Prenol => Dimethylallyl phosphate. Prenol + ATP <=> Dimethylallyl phosphate + ADP (R12897, EC 2.7.1.-). Catalysed by hydroxyethylthiazole kinase: thiM (SNSL254_A2334).

Modules complete in this genome:
- Riboflavin biosynthesis, plants and bacteria, GTP => riboflavin/FMN/FAD (M00125)
